Path2Models BMID000000140684: Glycerolipid metabolism
Organism: Acinetobacter baumannii (strain AB307-0294)
13 reactions and 16 genes.
The model assigns no subsystems; reactions are grouped by the KEGG pathway of their KEGG reaction, so a group may be only a fragment of its pathway. Arrows are two-way because the pipeline did not curate directions.

1. ATP:(R)-glycerate 3-phosphotransferase, EC 2.7.1.31
   H(+) + 3-phospho-D-glycerate + ADP <=> D-glycerate + ATP  (intracellular)
   Genes: ABBFA_000835 or MetaCyc_GKC3_841_MONOMER

2. D-Glyceraldehyde:NAD+ oxidoreductase, EC 1.2.1.3
   H2O + D-glyceraldehyde + NAD(+) <=> 2 H(+) + NADH(2-) + D-glycerate  (intracellular)
   Genes: ABBFA_001365 or ABBFA_002162 or MetaCyc_GKC3_1370_MONOMER

3. propane-1,3-diol:NAD+ 1-oxidoreductase, EC 1.1.1.202
   H(+) + NADH(2-) + 3-hydroxypropanal <=> propane-1,3-diol + NAD(+)  (intracellular)
   Genes: MetaCyc_GKC3_753_MONOMER

4. triacylglycerol acylhydrolase, EC 3.1.1.3, 3.1.1.34, 3.1.1.79
   H2O + a triacylglycerol <=> H(+) + 1,2-diacyl-sn-glycerol + fatty acid anion  (intracellular)
   Genes: ABBFA_000352 or MetaCyc_GKC3_354_MONOMER or MetaCyc_GKC3_2502_MONOMER or MetaCyc_GKC3_2632_MONOMER

5. 1,2-diacyl-sn-glycerol acylhydrolase, EC 3.1.1.-, 3.1.1.3, 3.1.1.79
   H2O + 1,2-diacyl-sn-glycerol <=> H(+) + a monoacylglycerol + fatty acid anion  (intracellular)
   Genes: ABBFA_000352

6. 1-acylglycerol acylhydrolase, EC 3.1.1.23, 3.1.1.79
   H2O + a monoacylglycerol <=> H(+) + fatty acid anion + alditol  (intracellular)

7. ATP:glycerol 3-phosphotransferase, EC 2.7.1.30
   H(+) + sn-glycerol 3-phosphate(2-) + ADP <=> ATP + alditol  (intracellular)
   Genes: ABBFA_000804 or MetaCyc_GKC3_810_MONOMER

8. sn-glycerol-3-phosphate phosphohydrolase, EC 3.1.3.21
   H2O + sn-glycerol 3-phosphate(2-) <=> alditol + phosphate  (intracellular)
   Genes: ABBFA_000804

9. ATP:1,2-diacylglycerol 3-phosphotransferase, EC 2.7.1.107
   H(+) + a 1,2-diacylglycerol-3-phosphate + ADP <=> ATP + 1,2-diacyl-sn-glycerol  (intracellular)
   Genes: ABBFA_000813 or MetaCyc_GKC3_819_MONOMER

10. 1,2-diacyl-sn-glycerol 3-phosphate phosphohydrolase, EC 3.1.3.4, 3.1.3.81
   1,2-diacyl-sn-glycerol + phosphate <=> a 1,2-diacylglycerol-3-phosphate + H2O  (intracellular)
   Genes: ABBFA_000813

11. acyl-CoA:1-acyl-sn-glycerol-3-phosphate 2-O-acyltransferase, EC 2.3.1.51
   a 1,2-diacylglycerol-3-phosphate + CoA <=> 1-acyl-sn-glycerol 3-phosphate + acyl-CoA  (intracellular)

12. acyl-CoA:sn-glycerol-3-phosphate 1-O-acyltransferase, EC 2.3.1.15
   CoA + 1-acyl-sn-glycerol 3-phosphate <=> acyl-CoA + sn-glycerol 3-phosphate(2-)  (intracellular)
   Genes: ABBFA_000421 or MetaCyc_GKC3_423_MONOMER

13. acyl-CoA:1,2-diacyl-sn-glycerol O-acyltransferase, EC 2.3.1.20
   CoA + a triacylglycerol <=> acyl-CoA + 1,2-diacyl-sn-glycerol  (intracellular)
   Genes: ABBFA_000352